1639133.19 (emmamglass/ProbioticsAndWomensHealth): Amino sugar and nucleotide sugar metabolism
Organism: Citrobacter portucalensis
25 reactions and 32 genes.
The model file names no subsystems; reactions are grouped by the subsystem or pathway that their identifiers have in BiGG, VMH, KEGG or MetaCyc, so a group may be only a fragment of its pathway.
Identifiers like cpot:FOB25_18990 are KEGG genes, often of other species, which seem to stand in for this genome's matching genes.

reaction | equation | compartment | EC | gene rule | PMID
rxn07473_c: rxn07473 | NAD + UDPglucuronate => UDP-L-Ara4O + NADH + CO2 | cytosol | 1.1.1.305 | cpot:FOB25_18990 | -
rxn07474_c: rxn07474 | L-Glutamate + UDP-L-Ara4O <=> UDP-L-Ara4N + 2-Oxoglutarate | cytosol | 2.6.1.87, 2.6.1.92 | drs:DEHRE_13200 or cpot:FOB25_19000 | -
rxn16666_c: Udp-4-Amino-4,6-Dideoxy-N-Acetyl-Beta-L-Altrosamine:2-Oxoglutarate Aminotransferase | UDP-2-acetamido-4-amino-2,4,6-trideoxy-beta-L-altrose + 2-Oxoglutarate <=> UDP-2-acetamido-2,6-dideoxy-beta-L-arabino-4-hexulose + L-Glutamate | cytosol | 2.6.1.92 | tid:Thein_0446 | -
rxn07475_c: rxn07475 | 10-Formyltetrahydrofolate + UDP-L-Ara4N <=> UDP-L-Ara4FN + H+ + Tetrahydrofolate | cytosol | 2.1.2.13 | cpot:FOB25_18990 | -
rxn07476_c: Udp-4-Deoxy-4-Formamido-L-Arabinose:Undecaprenyl-Phosphate 4-Deoxy-4-Formamido-L-Arabinosyltransferase | H+ + Undecaprenylphosphate + UDP-L-Ara4FN <=> Undecaprenyl phosphate alpha-L-Ara4FN + UDP | cytosol | 2.4.2.-, 2.7.8.30 | cpot:FOB25_18995 | -
rxn15005_c: chitobiose N-acetylglucosaminohydrolase | Chitobiose + H2O <=> 2 N-Acetyl-beta-D-glucosamine | cytosol | 3.2.1.52 | cyo:CD187_14185 or abra:BN85314460 or gdj:Gdia_1396 or aaxa:NCTC10138_00181 or pth:PTH_2281 or srq:SR187_6835 | -
rxn15535_c: Protein-N(pai)-phosphohistidine:sugar N(pai)-phosphotransferase | N-Acetyl-beta-D-glucosamine + Protein N-pros-phosphohistidine <=> N-Acetyl-D-glucosamine 6-phosphate + Protein histidine | cytosol | 2.7.1.69 | cpot:FOB25_04355 | -
rxn01506_c: N-Acetyl-D-glucosamine 6-phosphate 2-epimerase | N-Acetyl-D-glucosamine 6-phosphate <=> N-Acetylmannosamine 6-phosphate | cytosol | 5.1.3.9 | len:LEP3755_23670 or cpot:FOB25_16310 | -
rxn01951_c: ATP:N-acyl-D-mannosamine 6-phosphotransferase | N-Acetyl-D-mannosamine + ATP <=> N-Acetylmannosamine 6-phosphate + ADP + H+ | cytosol | 2.7.1.60 | cpot:FOB25_13865 | -
rxn01484_c: N-Acetyl-D-glucosamine-6-phosphate amidohydrolase | H2O + N-Acetyl-D-glucosamine 6-phosphate <=> Acetate + D-Glucosamine phosphate | cytosol | 3.5.1.25 | aja:AJAP_40995 or cyo:CD187_16890 or asv:WG31_00240 | -
rxn15061_c: D-Glucosamine-6-Phosphate Aminohydrolase (Ketol Isomerizing) | D-Glucosamine phosphate + H2O <=> NH3 + 6-O-phosphonato-beta-D-fructofuranose | cytosol | 3.5.99.6 | cfd:CFNIH1_13495 | -
rxn32450_c: Phosphoglucosamine Mutase | D-Glucosamine phosphate <=> D-Glucosamine1-phosphate | cytosol | 5.4.2.10 | cpot:FOB25_14070 | -
rxn30020_c: Glucosamine-1-Phosphate N-Acetyltransferase | D-Glucosamine1-phosphate + Acetyl-CoA => CoA + H+ + N-Acetyl-D-glucosamine1-phosphate | cytosol | 2.3.1.157 | gan:UMN179_01670 or cyo:CD187_24095 | -
rxn30068_c: Udp-N-Acetylglucosamine Diphosphorylase | N-Acetyl-D-glucosamine1-phosphate + UTP <=> PPi + UDP-N-acetylglucosamine | cytosol | 2.7.7.23 | gan:UMN179_01670 or cyo:CD187_24095 | -
rxn00461_c: Phosphoenolpyruvate:Udp-N-Acetyl-D-Glucosamine 1-Carboxyvinyl-Transferase | UDP-N-acetylglucosamine + Phosphoenolpyruvate => UDP-N-acetylglucosamine enolpyruvate + Phosphate | cytosol | 2.5.1.7 | mpli:E1742_16830 or cpot:FOB25_14000 | -
rxn02285_c: UDP-N-acetylmuramate:NADP+ oxidoreductase | UDP-MurNAc + NADP <=> NADPH + H+ + UDP-N-acetylglucosamine enolpyruvate | cytosol | 1.1.1.158, 1.3.1.98 | cpot:FOB25_10090 | -
rxn02284_c: UDP-N-acetylmuramate:NADP+ oxidoreductase | UDP-MurNAc + NAD <=> NADH + H+ + UDP-N-acetylglucosamine enolpyruvate | cytosol | 1.1.1.158, 1.3.1.98 | cpot:FOB25_10090 | -
rxn00297_c: UDP-N-acetyl-D-glucosamine 2-epimerase | UDP-N-acetylglucosamine <=> UDP-N-acetyl-D-mannosamine | cytosol | 5.1.3.14 | cyo:CD187_23800 | -
rxn02377_c: UDP-N-acetyl-D-mannosamine:NAD+ 1-oxidoreductase | H2O + 2 NAD + UDP-N-acetyl-D-mannosamine <=> UDP-N-acetyl-D-mannosaminouronate + 2 NADH + 3 H+ | cytosol | 1.1.1.-, 1.1.1.336 | cpot:FOB25_11055 | -
rxn15155_c: Atp:N-Acetyl-D-Glucosamine 6-Phosphotransferase | ATP + N-Acetyl-beta-D-glucosamine <=> ADP + H+ + N-Acetyl-D-glucosamine 6-phosphate | cytosol | 2.7.1.59 | cyo:CD187_14110 | -
rxn15745_c: N-Acetylmuramate 6-Phosphate Hydro-Lyase (N-Acetyl-D-Glucosamine 6-Phosphate Forming) | 2-acetamido-3-O-[(1R)-1-carboxylatoethyl]-2-deoxy-6-O-phosphonato-beta-D-glucopyranose + H2O <=> D-Lactate + N-Acetyl-D-glucosamine 6-phosphate | cytosol | 4.2.1.126 | cpot:FOB25_17660 | -
rxn15746_c: Protein-N(pai)-phosphohistidine:sugar N(pai)-phosphotransferase | N-Acetylmuramate + Protein N-pros-phosphohistidine <=> 2-acetamido-3-O-[(1R)-1-carboxylatoethyl]-2-deoxy-6-O-phosphonato-beta-D-glucopyranose + Protein histidine | cytosol | 2.7.1.69 | sty:STY2670 | -
rxn02432_c: CDP-4-dehydro-3,6-dideoxy-D-glucose:NAD+ 3-oxydoreductase | CDP-4-dehydro-3,6-dideoxy-D-glucose + H2O + NAD <=> CDP-4-dehydro-6-deoxy-D-glucose + NADH + H+ | cytosol | 1.17.1.1 | ceh:CEW89_04375 | -
rxn02433_c: CDP-4-dehydro-3,6-dideoxy-D-glucose:NADP+ 3-oxydoreductase | H2O + NADP + CDP-4-dehydro-3,6-dideoxy-D-glucose <=> NADPH + H+ + CDP-4-dehydro-6-deoxy-D-glucose | cytosol | 1.17.1.1 | ceh:CEW89_04375 | -
rxn15267_c: N-Acetylneuraminate pyruvate-lyase (N-acetyl-D-mannosamine-forming) | 5-acetamido-3,5-dideoxy-D-glycero-beta-D-galacto-non-2-ulopyranosonate <=> Pyruvate + N-Acetyl-D-mannosamine | cytosol | 4.1.3.3 | cpot:FOB25_13855 | -

Genes: cpot:FOB25_18990, cpot:FOB25_04355, cyo:CD187_14185, abra:BN85314460, gdj:Gdia_1396, aaxa:NCTC10138_00181, pth:PTH_2281, srq:SR187_6835, gan:UMN179_01670, cyo:CD187_24095, cfd:CFNIH1_13495, cpot:FOB25_18995, sty:STY2670, cpot:FOB25_13865, len:LEP3755_23670, cpot:FOB25_16310, mpli:E1742_16830, cpot:FOB25_14000, cpot:FOB25_10090, tid:Thein_0446, aja:AJAP_40995, cyo:CD187_16890, asv:WG31_00240, cyo:CD187_14110, ceh:CEW89_04375, drs:DEHRE_13200, cpot:FOB25_19000, cpot:FOB25_14070, cyo:CD187_23800, cpot:FOB25_13855, cpot:FOB25_17660, cpot:FOB25_11055